A KEGG organism pathway
Organism: Staphylococcus xylosus C2a (Prokaryotes > Bacteria > Bacilli > Staphylococcus)
The steps and any description are KEGG's general ones. This genome's genes are matched to them by orthology.

[Genes]
secDF (SXYL_01223): Protein-export membrane protein SecDF [K12257]
secE (SXYL_02385): Protein translocase subunit SecE [K03073]
secG (SXYL_02064): Probable protein-export membrane protein secG [K03075]
secY (SXYL_00725): Preprotein translocase subunit secY [K03076]
SXYL_01222: Putative preprotein translocase subunit [K03210]
yidC (SXYL_00842): Membrane protein insertase YidC [K03217]
SXYL_02585: Membrane protein insertase, YidC/Oxa1 family [K03217]
SXYL_00504: Membrane protein insertase, YidC/Oxa1 family [K03217]
secA (SXYL_02095): Preprotein translocase subunit secA [K03070; EC 7.4.2.8]
ftsY (SXYL_01650): Signal recognition particle receptor FtsY [K03110]
ffh (SXYL_01648): Signal recognition particle protein [K03106; EC 3.6.5.4]

This pathway is Bacterial secretion system - Staphylococcus xylosus C2a.
KEGG pathway sxo03070
Class: Environmental Information Processing > Membrane transport
